One subsystem of AGORA2 Streptococcus pneumoniae GA47901, a genome-scale metabolic model of Streptococcus pneumoniae GA47901, version 2.01: 4 reactions and 4 genes.

1. 4-Hydroxy-L-threonine synthase, EC 4.2.3.1
   H2O + O-Phospho-4-hydroxy-L-threonine -> 4-Hydroxy-L-threonine + phosphate  (cytosol)
   Genes: SPAR120_RS12920

2. Erythrose 4-phosphate dehydrogenase, EC 1.2.1.72
   D-Erythrose 4-phosphate + H2O + NAD+ <-> 4-Phospho-D-erythronate + 2 H+ + NADH  (cytosol)
   Genes: 760861.3.1971.peg

3. Pyridoxine biosynthesis glutamine amidotransferase, EC 2.4.2.-
   Glyceraldehyde 3-phosphate + L-glutamine + D-ribulose 5-phosphate(2-) -> L-glutamate + 3 H2O + H+ + phosphate + Pyridoxal 5-phosphate  (cytosol)
   Genes: SPAR120_RS10000

4. Pyridoxal Kinase, EC 2.7.1.35
   ATP + Pyridoxal -> ADP + H+ + Pyridoxal 5-phosphate  (cytosol)
   Genes: 760861.3.1570_12.peg

Subsystem: Vitamin B6 metabolism